SRR9222496.asm1 (Gibbons-Lab/2021_microbiome_course_data): Alternate Carbon and Nitrogen source, Amines and Polyamines Metabolism
Organism: an organism or community that the file does not name
9 reactions and 3 genes.
The model file names no subsystems; reactions are grouped by the subsystem or pathway that their identifiers have in BiGG, VMH, KEGG or MetaCyc, so a group may be only a fragment of its pathway.

1. Betaine-aldehyde dehydrogenase, EC 1.2.1.8
   Betaine aldehyde + H2O + NADP+ => Glycine betaine + 2 H+ + NADPH  (cytosol)
   Rhea 30067, 30068; KEGG R02566; MetaNetX MNXR96238

2. Glycine betaine demethylase
   Glycine betaine + H2O + O2 => N,N-Dimethylglycine + Formaldehyde + Hydrogen peroxide  (cytosol)

3. Dimethylglycine dehydrogenase
   N,N-Dimethylglycine + H2O + NAD+ <=> Formaldehyde + H+ + NADH + Sarcosine  (cytosol)

4. Sarcosine oxidase  tetrahydrofolate dependent
   O2 + Sarcosine + 5,6,7,8-Tetrahydrofolate => Glycine + Hydrogen peroxide + 5,10-Methylenetetrahydrofolate  (cytosol)
   Genes: k141_54_137 and k141_54_139

5. CHOLINE-SULFATASE-RXN, EC 3.1.6.6
   Choline sulfate + H2O => Choline + H+ + Sulfate  (cytosol)
   Rhea 20820, 20821; KEGG R01028; MetaNetX MNXR96704

6. Carnitine 3 dehydrogenase
   L-Carnitine + NAD+ => 3 dehydrocarnitine + H+ + NADH  (cytosol)

7. 3 oxoacid CoA transferase  Succinyl CoA dehydrocarnitine
   3 dehydrocarnitine + Succinyl-CoA => 3 dehydrocarnitine coenzyme A + Succinate  (cytosol)

8. Glycine betaine CoA C acetyltransferase
   CoA + 3 dehydrocarnitine coenzyme A <=> Acetyl-CoA + Glycine betaine coenzyme A  (cytosol)
   Genes: k141_54_124

9. Glycine betaine CoA thioesterase
   Glycine betaine coenzyme A + H2O => CoA + Glycine betaine + H+  (cytosol)